Pyrimidine synthesis in Clostridium bifermentans ATCC 19299
Subsystem of AGORA2 Clostridium bifermentans ATCC 19299, a genome-scale metabolic model of Clostridium bifermentans ATCC 19299, version 2.01. It holds 23 reactions and 20 genes.

reaction | equation | compartment | EC | gene rule | PMID
CBPS: Carbamoyl-Phosphate Synthase (Glutamine-Hydrolysing) | 2 ATP + L-glutamine + H2O + Bicarbonate -> 2 ADP + Carbamoyl phosphate + L-glutamate + 2 H+ + phosphate | cytosol | 6.3.5.5 | g.208271.CDS.270 and g.208271.CDS.376 | -
ASPCT: aspartate carbamoyltransferase | L-aspartate + Carbamoyl phosphate -> N-Carbamoyl-L-aspartate + H+ + phosphate | cytosol | 2.1.3.2 | g.208271.CDS.909 | -
DHORTS: Dihydroorotase | (S)-dihydroorotate + H2O <-> N-Carbamoyl-L-aspartate + H+ | cytosol | 3.5.2.3 | g.208271.CDS.699 or g.208271.CDS.410 | -
DHORD2: dihydoorotic acid dehydrogenase (quinone8) | (S)-dihydroorotate + Ubiquinone-8 -> Orotate + Ubiquinol-8 | cytosol | 1.3.5.2 | (g.208271.CDS.648 and g.208271.CDS.804) or g.208271.CDS.2737 | -
OROTPT: Orotidine-5-phosphate pyrophosphate phosphoribosyltransferase | Orotate + 5-Phospho-alpha-D-ribose 1-diphosphate -> Orotidine 5-phosphate + Diphosphate | cytosol | 2.4.2.10 | g.208271.CDS.448 or (g.208271.CDS.866 or g.208271.CDS.3283) | -
OMPDC: Orotidine-5-Phosphate Decarboxylase | H+ + Orotidine 5-phosphate -> CO2 + UMP | cytosol | 4.1.1.23 | g.208271.CDS.537 | -
DHORD5: dihydroorotic acid (menaquinone-8) | (S)-dihydroorotate + Menaquinone 8 -> Menaquinol 8 + Orotate | cytosol | 1.3.5.2 | (g.208271.CDS.648 and g.208271.CDS.804) or g.208271.CDS.2737 | -
TMDK2: thymidine kinase GTPThymidine | GTP + Thymidine -> dTMP + GDP + H+ | cytosol | 2.7.1.21 | - | -
URIK1: Uridine Kinase (ATP:Uridine) | ATP + Uridine -> ADP + H+ + UMP | cytosol | 2.7.1.213, 2.7.1.48 | g.208271.CDS.1361 or g.208271.CDS.393 | -
URIK10: cytidine kinase (dCTP:Cytidine) | Cytidine + dCTP -> CMP + dCDP + H+ | cytosol | 2.7.1.48 | g.208271.CDS.1361 | -
URIK11: cytidine kinase (dUTP:Cytidine) | Cytidine + dUTP -> CMP + dUDP + H+ | cytosol | 2.7.1.48 | g.208271.CDS.1361 | -
URIK12: cytidine kinase (dATP:Cytidine) | Cytidine + dATP -> CMP + dADP + H+ | cytosol | 2.7.1.48 | g.208271.CDS.1361 | -
URIK13: cytidine kinase (dGTP:Cytidine) | Cytidine + dGTP -> CMP + dGDP + H+ | cytosol | 2.7.1.48 | g.208271.CDS.1361 | -
URIK14: cytidine kinase (dTTP:Cytidine) | Cytidine + dTTP -> CMP + dTDP + H+ | cytosol | 2.7.1.48 | g.208271.CDS.1361 | -
URIK2: uridine kinase (GTP:Uridine) | GTP + Uridine -> GDP + H+ + UMP | cytosol | 2.7.1.48 | g.208271.CDS.1361 or g.208271.CDS.393 | -
URIK3: uridine kinase (ITP:Uridine) | ITP(3-) + Uridine -> H+ + IDP(3-) + UMP | cytosol | 2.7.1.48 | g.208271.CDS.1361 or g.208271.CDS.393 | -
URIK4: uridine kinase (UTP:Uridine) | Uridine + UTP -> H+ + UDP + UMP | cytosol | 2.7.1.48 | g.208271.CDS.1361 | -
URIK5: uridine kinase (dCTP:Uridine) | dCTP + Uridine -> dCDP + H+ + UMP | cytosol | 2.7.1.48 | g.208271.CDS.1361 | -
URIK6: uridine kinase (dUTP:Uridine) | dUTP + Uridine -> dUDP + H+ + UMP | cytosol | 2.7.1.48 | g.208271.CDS.1361 | -
URIK7: uridine kinase (dATP:Uridine) | dATP + Uridine -> dADP + H+ + UMP | cytosol | 2.7.1.48 | g.208271.CDS.1361 | -
URIK8: uridine kinase (dGTP:Uridine) | dGTP + Uridine -> dGDP + H+ + UMP | cytosol | 2.7.1.48 | g.208271.CDS.1361 | -
URIK9: uridine kinase (dTTP:Uridine) | dTTP + Uridine -> dTDP + H+ + UMP | cytosol | 2.7.1.48 | g.208271.CDS.1361 | -
YUMPS: yUMP synthetase | alpha-D-Ribose 5-phosphate + uracil <-> H2O + Pseudouridine 5-phosphate | cytosol | 4.2.1.70 | ((g.208271.CDS.104 or g.208271.CDS.3172) and g.208271.CDS.640) or (g.208271.CDS.3234 and unknown gene and g.208271.CDS.159 and unknown gene and g.208271.CDS.2644 and unknown gene) | -

Genes: g.208271.CDS.909, g.208271.CDS.270, g.208271.CDS.376, g.208271.CDS.648, g.208271.CDS.804, g.208271.CDS.2737, g.208271.CDS.699, g.208271.CDS.410, g.208271.CDS.537, g.208271.CDS.448, g.208271.CDS.866, g.208271.CDS.3283, g.208271.CDS.1361, g.208271.CDS.393, g.208271.CDS.104, g.208271.CDS.3172, g.208271.CDS.640, g.208271.CDS.3234, g.208271.CDS.159, g.208271.CDS.2644